AGORA2 Bifidobacterium breve DPC 6330: Vitamin B2 metabolism
Organism: Bifidobacterium breve DPC 6330
5 reactions and 6 genes.

1. Ferroxidase, EC 1.16.3.1
   4 Fe2+ + 4 H+ + O2 => 4 Fe3+ + 2 H2O  (cytosol)
   Genes: ISE_RS0103885 or ISE_RS0103980

2. GTP diphosphokinase, EC 2.7.6.5
   ATP + GTP => AMP + Guanosine 3-diphosphate 5-triphosphate + H+  (cytosol)
   Genes: ISE_RS0102575 or ISE_RS0102410

3. 5-Nucleotidase (dTMP), EC 3.1.3.35, 3.1.3.5, 3.1.3.89
   H2O + NMN => phosphate + N-Ribosylnicotinamide  (cytosol)
   Genes: ISE_RS0109695

4. Riboflavin Kinase, EC 2.7.1.26
   ATP + Riboflavin => ADP + FMN + H+  (cytosol)
   Genes: 1074482.3.69_17_19.peg

5. FMN Adenylyltransferase, EC 2.7.7.2
   ATP + FMN + H+ => FAD + Diphosphate  (cytosol)
   Genes: 1074482.3.69_17_19.peg

Genes: ISE_RS0103885, ISE_RS0103980, 1074482.3.69_17_19.peg, ISE_RS0102575, ISE_RS0102410, ISE_RS0109695